Peptidoglycan biosynthesis in Latilactobacillus curvatus
Subsystem of Latilactobacillus_curvatus_ELA214117__testmultiplegenomes.RAST.fbamodel (TheMEMOLab/SalmonMicrobialGenomeAtlas_SMGA), a genome-scale metabolic model of Latilactobacillus curvatus. It holds 8 reactions and 6 genes.
The model file names no subsystems; reactions are grouped by the subsystem or pathway that their identifiers have in BiGG, VMH, KEGG or MetaCyc, so a group may be only a fragment of its pathway.

reaction | equation | compartment | EC | gene rule | PMID
rxn02009_c0: UDP N acetylmuramoyl L alanyl D glutamate L lysine gamma ligase ADP forming | ATP + L-Lysine + UDP-N-acetylmuramoyl-L-alanyl-D-glutamate => ADP + Phosphate + H+ + UDP-N-acetylmuramoyl-L-alanyl-D-glutamyl-L-lysine | cytosol_0 | 6.3.2.7 | Latilactobacillus_curvatus_ELA214117__testmultiplegenomes.RAST.CDS.617 | -
rxn03141_c0: UDP-N-acetylmuramoyl-L-alanyl-D-glutamyl-L-lysine:alanyl-D-alanine | ATP + Ala-Ala + UDP-N-acetylmuramoyl-L-alanyl-gamma-D-glutamyl-L-lysine => ADP + Phosphate + H+ + UDPMurAc(oyl-L-Ala-D-gamma-Glu-L-Lys-D-Ala-D-Ala) | cytosol_0 | 6.3.2.10 | Latilactobacillus_curvatus_ELA214117__testmultiplegenomes.RAST.CDS.1656 | -
rxn03903_c0: UDPMurAcoyl L Ala D gamma Glu L Lys D Ala D Ala undecaprenyl phosphate phospho N acetylmuramoyl pentapeptide transferase | Undecaprenylphosphate + UDPMurAc(oyl-L-Ala-D-gamma-Glu-L-Lys-D-Ala-D-Ala) <=> UMP + MurAc(oyl-L-Ala-D-gamma-Glu-L-Lys-D-Ala-D-Ala)-diphospho- undecaprenol | cytosol_0 | 2.7.8.13 | Latilactobacillus_curvatus_ELA214117__testmultiplegenomes.RAST.CDS.39 | -
rxn03904_c0: UDP N acetylmuramoyl L alanyl gamma D glutamyl meso 2 6 diaminopimeloyl D alanyl D alanine undecaprenyl phosphate phospho N acetylmuramoyl pentapeptide transferase | Undecaprenylphosphate + UDP-N-acetylmuramoyl-L-alanyl-D-glutamyl-6-carboxy-L-lysyl-D-alanyl- D-alanine <=> UMP + Undecaprenyl-diphospho-N-acetylmuramoyl-L-alanyl-D-glutamyl-meso-2-6-diaminopimeloyl-D-alanyl-D-alanine | cytosol_0 | 2.7.8.13 | Latilactobacillus_curvatus_ELA214117__testmultiplegenomes.RAST.CDS.39 | -
rxn03408_c0: UDP N acetyl D glucosamine undecaprenyl diphospho N acetylmuramoyl L alanyl gamma D glutamyl meso 2 6 diaminopimeloyl D alanyl D alanine 4 beta N acetylglucosaminlytransferase | UDP-N-acetylglucosamine + Undecaprenyl-diphospho-N-acetylmuramoyl-L-alanyl-D-glutamyl-meso-2-6-diaminopimeloyl-D-alanyl-D-alanine <=> UDP + Undecaprenyl-diphospho-N-acetylmuramoyl--N-acetylglucosamine-L-ala-D-glu-meso-2-6-diaminopimeloyl-D-ala-D-ala | cytosol_0 | 2.4.1.227 | Latilactobacillus_curvatus_ELA214117__testmultiplegenomes.RAST.CDS.37 | -
rxn03933_c0: UDP N acetyl D glucosamine N acetyl alpha D muramyloyl L Ala gamma D Glu L Lys D Ala D Ala diphosphoundecaprenol 4 beta N acetylglucosaminlytransferase | UDP-N-acetylglucosamine + MurAc(oyl-L-Ala-D-gamma-Glu-L-Lys-D-Ala-D-Ala)-diphospho- undecaprenol <=> UDP + Undecaprenyl-diphospho-N-acetylmuramoyl-(N-acetylglucosamine)-L-alanyl-gamma-D-glutamyl-L-lysyl-D-alanyl-D-alanine | cytosol_0 | 2.4.1.227 | Latilactobacillus_curvatus_ELA214117__testmultiplegenomes.RAST.CDS.37 | -
rxn03407_c0: Undecaprenyl diphospho N acetylmuramoyl N acetylglucosamine L alanyl gamma D glutamyl L lysyl D alanyl D alanine ammonia ligase ADP forming | ATP + NH3 + Undecaprenyl-diphospho-N-acetylmuramoyl-(N-acetylglucosamine)-L-alanyl-gamma-D-glutamyl-L-lysyl-D-alanyl-D-alanine => ADP + Phosphate + H+ + Undecaprenyl-diphospho-N-acetylmuramoyl-(N-acetylglucosamine)-L-alanyl-D-isoglutaminyl-L-lysyl-D-alanyl-D-alanine | cytosol_0 | 6.3.5.- | Latilactobacillus_curvatus_ELA214117__testmultiplegenomes.RAST.CDS.538 | -
rxn03901_c0: Undecaprenyl-diphosphate phosphohydrolase | H2O + Bactoprenyl diphosphate => Phosphate + 2 H+ + Undecaprenylphosphate | cytosol_0 | 3.6.1.27 | Latilactobacillus_curvatus_ELA214117__testmultiplegenomes.RAST.CDS.1134 | -